One subsystem of Path2Models BMID000000142460, a genome-scale metabolic model of Mycobacterium canettii CIPT 140060008: 29 reactions and 86 genes.
The model assigns no subsystems; reactions are grouped by the KEGG pathway of their KEGG reaction, so a group may be only a fragment of its pathway. Arrows are two-way because the pipeline did not curate directions.

- ADP + phosphate + succinyl-CoA(5-) ⇌ CoA + succinate(2-) + ATP in the intracellular. Succinate:CoA ligase (ADP-forming) (EC 6.2.1.4, 6.2.1.5), encoded by BN44_11051 or BN44_11052. KEGG R00405.
- H(+) + succinate(2-) + FAD ⇌ H(+) + FADH2 + fumarate(2-) in the intracellular. Succinate:(acceptor) oxidoreductase (EC 1.3.5.1, 1.3.99.1), encoded by BN44_10284 or BN44_10285 or BN44_20116 or BN44_20117 or BN44_20118 or BN44_20119 or BN44_70112 or BN44_70113 or BN44_70114 or BN44_70115. KEGG R00408.
- H2O + fumarate(2-) ⇌ (S)-malate in the intracellular. (S)-malate hydro-lyase (fumarate-forming) (EC 4.2.1.2), encoded by BN44_11222. KEGG R01082.
- H(+) + NADH(2-) + oxaloacetate ⇌ NAD(+) + (S)-malate in the intracellular. (S)-malate:NAD+ oxidoreductase (EC 1.1.1.299, 1.1.1.37, 1.1.1.38), encoded by BN44_11386. KEGG R00342.
- succinyl-CoA(5-) + (S)-malate ⇌ (S)-malyl-CoA + succinate(2-) in the intracellular. succinyl-CoA:malate CoA-transferase (EC 2.8.3.-), encoded by BN44_11051 or BN44_11052. KEGG R00406.
- H(+) + NADH(2-) + acetoacetyl-CoA(4-) ⇌ (S)-3-hydroxybutanoyl-CoA(4-) + NAD(+) in the intracellular. (S)-3-Hydroxybutanoyl-CoA:NAD+ oxidoreductase (EC 1.1.1.157, 1.1.1.211, 1.1.1.35), encoded by BN44_10941 or BN44_10518 or BN44_20286. KEGG R01975.
- H2O + crotonoyl-CoA(4-) ⇌ (S)-3-hydroxybutanoyl-CoA(4-) in the intracellular. (S)-3-Hydroxybutanoyl-CoA hydro-lyase (EC 4.2.1.-, 4.2.1.116, 4.2.1.17, 4.2.1.55), encoded by BN44_10256 or BN44_10504 or BN44_10692 or BN44_10739 or BN44_10741 or BN44_10941 or BN44_10989 or BN44_110004 or BN44_110042 or BN44_11073 or BN44_11186 or BN44_11187 or BN44_11271 or BN44_11272 or BN44_120181 or BN44_20026 or BN44_40206 or BN44_50472 or BN44_60130 or BN44_60298 or BN44_60535 or BN44_80035. KEGG R03026.
- H2O + cis-aconitate(3-) ⇌ isocitrate(3-) in the intracellular. isocitrate hydro-lyase (cis-aconitate-forming) (EC 4.2.1.3), encoded by BN44_20030. KEGG R01900.
- CO(2) + 2-oxoglutarate + NADPH ⇌ NADP(+) + isocitrate(3-) in the intracellular. Isocitrate:NADP+ oxidoreductase (decarboxylating) (EC 1.1.1.42), encoded by BN44_10083 or BN44_70139. KEGG R00267.
- H(+) + malonyl-CoA(5-) + NADPH ⇌ CoA + 3-oxopropanoate + NADP(+) in the intracellular. 3-oxopropanoate:NADP+ oxidoreductase (CoA-malonylating) (EC 1.2.1.-, 1.2.1.18, 1.2.1.75), encoded by BN44_10823. KEGG R00740.
- (6R)-5,10-methylenetetrahydrofolate + NADP(+) ⇌ (6R)-5,10-methenyltetrahydrofolate + NADPH in the intracellular. 5,10-methylenetetrahydrofolate:NADP+ oxidoreductase (EC 1.5.1.5), encoded by BN44_80015. KEGG R01220.
- H2O + (6R)-5,10-methenyltetrahydrofolate ⇌ H(+) + 10-formyltetrahydrofolate(2-) in the intracellular. 5,10-Methenyltetrahydrofolate 5-hydrolase (decyclizing) (EC 3.5.4.9, 6.3.4.3), encoded by BN44_80015. KEGG R01655.
- ATP + formate + (6S)-5,6,7,8-tetrahydrofolate ⇌ 10-formyltetrahydrofolate(2-) + ADP + phosphate in the intracellular. Formate:tetrahydrofolate ligase (ADP-forming) (EC 3.5.4.9, 6.3.4.3), encoded by BN44_10431 or BN44_11057 or BN44_11058. KEGG R00943.
- H2O + cis-aconitate(3-) ⇌ citrate in the intracellular. citrate hydro-lyase (cis-aconitate-forming) (EC 4.2.1.3, 4.2.1.4), encoded by BN44_20030. KEGG R01325.
- CoA + citrate + ATP ⇌ acetyl-CoA(4-) + oxaloacetate + ADP + phosphate in the intracellular. acetyl-CoA:oxaloacetate C-acetyltransferase [(pro-S)-carboxymethyl-forming, ADP-phosphorylating] (EC 2.3.3.8, 4.1.3.6), encoded by BN44_10972 or BN44_10979 or BN44_11259 or BN44_50489 or BN44_60591. KEGG R00352.
- diphosphate(3-) + AMP + acetyl-CoA(4-) ⇌ CoA + acetate + ATP in the intracellular. Acetate:CoA ligase (AMP-forming) (EC 6.2.1.1), encoded by BN44_120063. KEGG R00235.
- acetyl phosphate(2-) + ADP ⇌ acetate + ATP in the intracellular. ATP:acetate phosphotransferase (EC 2.7.2.1, 2.7.2.15), encoded by BN44_10450. KEGG R00315.
- CoA + acetoacetyl-CoA(4-) ⇌ 2 acetyl-CoA(4-) in the intracellular. Acetyl-CoA:acetyl-CoA C-acetyltransferase (EC 2.3.1.16, 2.3.1.9), encoded by BN44_10280 or BN44_10940 or BN44_11000 or BN44_110011 or BN44_110038 or BN44_110048 or BN44_11190 or BN44_11264 or BN44_11488 or BN44_40130. KEGG R00238.
- CoA + acetyl phosphate(2-) ⇌ acetyl-CoA(4-) + phosphate in the intracellular. acetyl-CoA:phosphate acetyltransferase (EC 2.3.1.8), encoded by BN44_10449. KEGG R00230.
- H(+) + malonyl-CoA(5-) + ADP + phosphate ⇌ acetyl-CoA(4-) + ATP + bicarbonate in the intracellular. Acetyl-CoA:carbon-dioxide ligase (ADP-forming) (EC 6.4.1.2), encoded by BN44_10988 or BN44_50492 or BN44_70076. KEGG R00742.
- pyruvate + ATP + bicarbonate ⇌ H(+) + oxaloacetate + ADP + phosphate in the intracellular. Pyruvate:carbon-dioxide ligase (ADP-forming) (EC 6.4.1.1), encoded by BN44_60448. KEGG R00344.
- H(+) + oxaloacetate + phosphate ⇌ CO(2) + H2O + phosphoenolpyruvate in the intracellular. phosphate:oxaloacetate carboxy-lyase (adding phosphate;phosphoenolpyruvate-forming) (EC 4.1.1.31), encoded by BN44_10245. KEGG R00345.
- 2 H(+) + CO(2) + 2 reduced ferredoxin + succinyl-CoA(5-) ⇌ CoA + 2 oxidized ferredoxin + 2-oxoglutarate in the intracellular. 2-oxoglutarate:ferredoxin oxidoreductase (decarboxylating) (EC 1.2.7.3), encoded by BN44_50437 or BN44_50438 or BN44_10512 or BN44_10869 or BN44_50153 or BN44_70094. KEGG R01197.
- H(+) + CO(2) + reduced ferredoxin + acetyl-CoA(4-) ⇌ CoA + oxidized ferredoxin + pyruvate in the intracellular. pyruvate:ferredoxin 2-oxidoreductase (CoA-acetylating) (EC 1.2.7.-, 1.2.7.1), encoded by BN44_10512 or BN44_10869 or BN44_10923 or BN44_50184 or BN44_50486 or BN44_50487 or BN44_50488 or BN44_70094. KEGG R01196.
- pyruvate + ATP + phosphate ⇌ H(+) + diphosphate(3-) + AMP + phosphoenolpyruvate in the intracellular. ATP:pyruvate,phosphate phosphotransferase (EC 2.7.9.1), encoded by BN44_11254. KEGG R00206.
- H2O + pyruvate + ATP ⇌ 2 H(+) + AMP + phosphoenolpyruvate + phosphate in the intracellular. ATP:pyruvate,water phosphotransferase (EC 2.7.9.2), encoded by BN44_20174. KEGG R00199.
- H(+) + (S)-methylmalonyl-CoA(5-) + ADP + phosphate ⇌ ATP + bicarbonate + propionyl-CoA(4-) in the intracellular. Propanoyl-CoA:carbon-dioxide ligase (ADP-forming) (EC 6.4.1.3), encoded by BN44_11075 or BN44_70071. KEGG R01859.
- succinyl-CoA(5-) ⇌ (R)-methylmalonyl-CoA(5-) in the intracellular. (R)-Methylmalonyl-CoA CoA-carbonylmutase (EC 5.4.99.2), encoded by BN44_20050 or BN44_20051. KEGG R00833.
- H2O + acryloyl-CoA(4-) ⇌ 3-hydroxypropanoyl-CoA(4-) in the intracellular. 3-Hydroxypropionyl-CoA hydro-lyase (EC 4.2.1.116, 4.2.1.17), encoded by BN44_10256 or BN44_10504 or BN44_10692 or BN44_10739 or BN44_10741 or BN44_10941 or BN44_10989 or BN44_110004 or BN44_110042 or BN44_11073 or BN44_11186 or BN44_11187 or BN44_11271 or BN44_11272 or BN44_120181 or BN44_20026 or BN44_40206 or BN44_50472 or BN44_60130 or BN44_60298 or BN44_60535 or BN44_80035. KEGG R03045.

Genes: BN44_120063, BN44_50437, BN44_50438, BN44_10512, BN44_10869, BN44_50153, BN44_70094, BN44_11051, BN44_11052, BN44_11222, BN44_20030, BN44_11386, BN44_60448, BN44_10941, BN44_10518, BN44_20286, BN44_10256, BN44_10504, BN44_10692, BN44_10739, BN44_10741, BN44_10989, BN44_110004, BN44_110042, BN44_11073, BN44_11186, BN44_11187, BN44_11271, BN44_11272, BN44_120181, BN44_20026, BN44_40206, BN44_50472, BN44_60130, BN44_60298, BN44_60535, BN44_80035, BN44_10280, BN44_10940, BN44_11000, BN44_110011, BN44_110038, BN44_110048, BN44_11190, BN44_11264, BN44_11488, BN44_40130, BN44_20050, BN44_20051, BN44_11075, BN44_70071, BN44_10449, BN44_10450, BN44_10083, BN44_70139, BN44_11254, BN44_10988, BN44_50492, BN44_70076, BN44_10823, BN44_10284, BN44_10285, BN44_20116, BN44_20117, BN44_20118, BN44_20119, BN44_70112, BN44_70113, BN44_70114, BN44_70115, BN44_80015, BN44_10431, BN44_11057, BN44_11058, BN44_10923, BN44_50184, BN44_50486, BN44_50487, BN44_50488, BN44_10972, BN44_10979, BN44_11259, BN44_50489, BN44_60591, BN44_10245, BN44_20174

Subsystem: Carbon fixation pathways in prokaryotes